2-Oxocarboxylic acid metabolism - Bacillus inaquosorum
KEGG pathway biq01210
Organism: Bacillus inaquosorum (Prokaryotes > Bacteria > Bacilli > Bacillus)
Projected from a reference pathway through KEGG orthologs, so not all of it need apply to this organism.
Class: Pathway map

Valine/isoleucine biosynthesis, pyruvate => valine / 2-oxobutanoate => isoleucine (module M00019, complete in this genome)
1. Pyruvate => (S)-2-Acetolactate. (S)-2-Acetolactate + CO2 <=> 2 Pyruvate (R00226, EC 2.2.1.6). Catalysed by acetolactate synthase I/II/III large subunit: AN935_14140, AN935_18165; acetolactate synthase I/III small subunit: AN935_14135.
2. (S)-2-Acetolactate <=> 3-Hydroxy-3-methyl-2-oxobutanoic acid (R05071, EC 1.1.1.86). Catalysed by ketol-acid reductoisomerase: AN935_14130.
3. 3-Hydroxy-3-methyl-2-oxobutanoic acid => (R)-2,3-Dihydroxy-3-methylbutanoate. (R)-2,3-Dihydroxy-3-methylbutanoate + NADP+ <=> 3-Hydroxy-3-methyl-2-oxobutanoic acid + NADPH + H+ (R04440, EC 1.1.1.86). Catalysed by ketol-acid reductoisomerase: AN935_14130.
  Alternative to steps 2-3: (S)-2-Acetolactate => (R)-2,3-Dihydroxy-3-methylbutanoate. (R)-2,3-Dihydroxy-3-methylbutanoate + NADP+ <=> (S)-2-Acetolactate + NADPH + H+ (R04439, EC 1.1.1.86). Catalysed by ketol-acid reductoisomerase: AN935_14130.
4. (R)-2,3-Dihydroxy-3-methylbutanoate => 3-Methyl-2-oxobutanoic acid. (R)-2,3-Dihydroxy-3-methylbutanoate <=> 3-Methyl-2-oxobutanoic acid + H2O (R04441, EC 4.2.1.9). Catalysed by dihydroxy-acid dehydratase: AN935_10630.
5. 3-Methyl-2-oxobutanoic acid <=> L-Valine. L-Valine + 2-Oxoglutarate <=> 3-Methyl-2-oxobutanoic acid + L-Glutamate (R01214, EC 2.6.1.42). Catalysed by branched-chain amino acid aminotransferase: AN935_01220, AN935_19525.
6. New starting compound: 2-Oxobutanoate => (S)-2-Aceto-2-hydroxybutanoate. Pyruvate + 2-Oxobutanoate <=> (S)-2-Aceto-2-hydroxybutanoate + CO2 (R08648, EC 2.2.1.6). Catalysed by acetolactate synthase I/II/III large subunit: AN935_14140, AN935_18165; acetolactate synthase I/III small subunit: AN935_14135.
7. (S)-2-Aceto-2-hydroxybutanoate <=> (R)-3-Hydroxy-3-methyl-2-oxopentanoate (R05069, EC 1.1.1.86). Catalysed by ketol-acid reductoisomerase: AN935_14130.
8. (R)-3-Hydroxy-3-methyl-2-oxopentanoate => (R)-2,3-Dihydroxy-3-methylpentanoate. (R)-2,3-Dihydroxy-3-methylpentanoate + NADP+ <=> (R)-3-Hydroxy-3-methyl-2-oxopentanoate + NADPH + H+ (R05068, EC 1.1.1.86). Catalysed by ketol-acid reductoisomerase: AN935_14130.
9. (R)-2,3-Dihydroxy-3-methylpentanoate => (S)-3-Methyl-2-oxopentanoic acid. (R)-2,3-Dihydroxy-3-methylpentanoate <=> (S)-3-Methyl-2-oxopentanoic acid + H2O (R05070, EC 4.2.1.9). Catalysed by dihydroxy-acid dehydratase: AN935_10630.
10. (S)-3-Methyl-2-oxopentanoic acid <=> L-Isoleucine. L-Isoleucine + 2-Oxoglutarate <=> (S)-3-Methyl-2-oxopentanoic acid + L-Glutamate (R02199, EC 2.6.1.42). Catalysed by branched-chain amino acid aminotransferase: AN935_01220, AN935_19525.

Citrate cycle, first carbon oxidation, oxaloacetate => 2-oxoglutarate (module M00010, complete in this genome)
1. Oxaloacetate + Acetyl-CoA => Citrate. Citrate + CoA <=> Acetyl-CoA + H2O + Oxaloacetate (R00351, EC 2.3.3.1, 2.3.3.5). Catalysed by citrate synthase: AN935_04935, AN935_11920; 2-methylcitrate synthase: AN935_14580.
2. Citrate => Isocitrate. Citrate <=> cis-Aconitate + H2O (R01325, EC 4.2.1.3). Catalysed by aconitate hydratase A / 2-methylisocitrate dehydratase: AN935_09370. Then: Isocitrate <=> cis-Aconitate + H2O (R01900, EC 4.2.1.3). Catalysed by aconitate hydratase A / 2-methylisocitrate dehydratase: AN935_09370. Alternatively: Citrate <=> Isocitrate (R01324, EC 4.2.1.3). Catalysed by aconitate hydratase A / 2-methylisocitrate dehydratase: AN935_09370.
3. Isocitrate => 2-Oxoglutarate. Isocitrate + NADP+ <=> Oxalosuccinate + NADPH + H+ (R01899, EC 1.1.1.42). Catalysed by isocitrate dehydrogenase: AN935_14575. Then: Oxalosuccinate <=> 2-Oxoglutarate + CO2 (R00268, EC 1.1.1.42). Catalysed by isocitrate dehydrogenase: AN935_14575. Alternatively: Isocitrate + NADP+ <=> 2-Oxoglutarate + CO2 + NADPH + H+ (R00267, EC 1.1.1.42). Catalysed by isocitrate dehydrogenase: AN935_14575.

Ornithine biosynthesis, glutamate => ornithine (module M00028, complete in this genome)
1. L-Glutamate => N-Acetyl-L-glutamate. Acetyl-CoA + L-Glutamate <=> CoA + N-Acetyl-L-glutamate (R00259, EC 2.3.1.1). Catalysed by glutamate N-acetyltransferase / amino-acid N-acetyltransferase: AN935_05815.
2. N-Acetyl-L-glutamate => N-Acetyl-L-glutamate 5-phosphate. ATP + N-Acetyl-L-glutamate <=> ADP + N-Acetyl-L-glutamate 5-phosphate (R02649, EC 2.7.2.8). Catalysed by acetylglutamate kinase: AN935_05820.
3. N-Acetyl-L-glutamate 5-phosphate => N-Acetyl-L-glutamate 5-semialdehyde. N-Acetyl-L-glutamate 5-semialdehyde + Orthophosphate + NADP+ <=> N-Acetyl-L-glutamate 5-phosphate + NADPH + H+ (R03443, EC 1.2.1.38). Catalysed by N-acetyl-gamma-glutamyl-phosphate reductase: AN935_05810.
4. N-Acetyl-L-glutamate 5-semialdehyde => N-Acetylornithine. N-Acetylornithine + 2-Oxoglutarate <=> N-Acetyl-L-glutamate 5-semialdehyde + L-Glutamate (R02283, EC 2.6.1.11). Catalysed by acetylornithine/N-succinyldiaminopimelate aminotransferase: argD (AN935_05825).
5. N-Acetylornithine => L-Ornithine. N-Acetylornithine + H2O <=> Acetate + L-Ornithine (R00669, EC 3.5.1.16). Catalysed by acetylornithine deacetylase: AN935_10465. Alternatively: N-Acetylornithine + L-Glutamate <=> L-Ornithine + N-Acetyl-L-glutamate (R02282, EC 2.3.1.35). Catalysed by glutamate N-acetyltransferase / amino-acid N-acetyltransferase: AN935_05815.

Leucine biosynthesis, 2-oxoisovalerate => 2-oxoisocaproate (module M00432, complete in this genome)
1. 3-Methyl-2-oxobutanoic acid + Acetyl-CoA => alpha-Isopropylmalate. alpha-Isopropylmalate + CoA <=> Acetyl-CoA + 3-Methyl-2-oxobutanoic acid + H2O (R01213, EC 2.3.3.13). Catalysed by 2-isopropylmalate synthase: AN935_14125.
2. alpha-Isopropylmalate => (2R,3S)-3-Isopropylmalate. alpha-Isopropylmalate <=> 2-Isopropylmaleate + H2O (R03968, EC 4.2.1.33). Catalysed by 3-isopropylmalate/(R)-2-methylmalate dehydratase large subunit: AN935_14115; 3-isopropylmalate/(R)-2-methylmalate dehydratase small subunit: AN935_14110. Then: (2R,3S)-3-Isopropylmalate <=> 2-Isopropylmaleate + H2O (R04001, EC 4.2.1.33). Catalysed by 3-isopropylmalate/(R)-2-methylmalate dehydratase large subunit: AN935_14115; 3-isopropylmalate/(R)-2-methylmalate dehydratase small subunit: AN935_14110.
3. (2R,3S)-3-Isopropylmalate => 4-Methyl-2-oxopentanoate. (2R,3S)-3-Isopropylmalate + NAD+ <=> (2S)-2-Isopropyl-3-oxosuccinate + NADH + H+ (R04426, EC 1.1.1.85). Catalysed by 3-isopropylmalate dehydrogenase: AN935_14120. Then: 4-Methyl-2-oxopentanoate + CO2 <=> (2S)-2-Isopropyl-3-oxosuccinate (R01652). Non-enzymatic.

Isoleucine biosynthesis, pyruvate => 2-oxobutanoate (module M00535, partly present)
1. Pyruvate => (R)-2-Methylmalate. Reaction R07399. No gene is listed for this step.
2. (R)-2-Methylmalate => 2-Methylmaleate. (R)-2-Methylmalate <=> 2-Methylmaleate + H2O (R03896, EC 4.2.1.35). Catalysed by 3-isopropylmalate/(R)-2-methylmalate dehydratase large subunit: AN935_14115; 3-isopropylmalate/(R)-2-methylmalate dehydratase small subunit: AN935_14110.
3. 2-Methylmaleate => D-erythro-3-Methylmalate. 2-Methylmaleate + H2O <=> D-erythro-3-Methylmalate (R03898, EC 4.2.1.35). Catalysed by 3-isopropylmalate/(R)-2-methylmalate dehydratase large subunit: AN935_14115; 3-isopropylmalate/(R)-2-methylmalate dehydratase small subunit: AN935_14110.
4. D-erythro-3-Methylmalate => 2-Oxobutanoate. 2-Oxobutanoate + CO2 + NADH + H+ <=> D-erythro-3-Methylmalate + NAD+ (R00994, EC 1.1.1.85). Catalysed by 3-isopropylmalate dehydrogenase: AN935_14120.

Further reactions
  L-Aspartate => 4-Phospho-L-aspartate. ATP + L-Aspartate <=> ADP + 4-Phospho-L-aspartate (R00480, EC 2.7.2.4). Catalysed by aspartate kinase: AN935_01965, AN935_08740, AN935_14230.
  4-Phospho-L-aspartate => L-Aspartate 4-semialdehyde. L-Aspartate 4-semialdehyde + Orthophosphate + NADP+ <=> 4-Phospho-L-aspartate + NADPH + H+ (R02291, EC 1.2.1.11). Catalysed by aspartate-semialdehyde dehydrogenase: AN935_08735.
  Links 2-Oxoglutarate + L-Phenylalanine and L-Glutamate + Phenylpyruvate. L-Phenylalanine + 2-Oxoglutarate <=> Phenylpyruvate + L-Glutamate (R00694, EC 2.6.1.1). Catalysed by aspartate aminotransferase: AN935_10890; aspartate aminotransferase: AN935_05010.
  Links 2-Oxoglutarate + L-Tyrosine and L-Glutamate + 3-(4-Hydroxyphenyl)pyruvate. L-Tyrosine + 2-Oxoglutarate <=> 3-(4-Hydroxyphenyl)pyruvate + L-Glutamate (R00734, EC 2.6.1.1). Catalysed by aspartate aminotransferase: AN935_10890; aspartate aminotransferase: AN935_05010.
  2-Oxoglutarate => Succinyl-CoA. 2-Oxoglutarate + CoA + NAD+ <=> Succinyl-CoA + CO2 + NADH + H+ (R08549, EC 1.2.1.105). Catalysed by 2-oxoglutarate dehydrogenase E1 component: AN935_10265; dihydrolipoyl dehydrogenase: acoL (AN935_04205), AN935_07625, AN935_11880; 2-oxoglutarate dehydrogenase E2 component (dihydrolipoamide succinyltransferase): AN935_10260.
  2-Oxoadipate => Glutaryl-CoA. 2-Oxoadipate + CoA + NAD+ <=> Glutaryl-CoA + CO2 + NADH + H+ (R01933, EC 1.2.1.-). Catalysed by dihydrolipoyl dehydrogenase: acoL, AN935_07625, AN935_11880; 2-oxoglutarate dehydrogenase E2 component (dihydrolipoamide succinyltransferase): AN935_10260.
  Pyruvate => Acetyl-CoA. Pyruvate + CoA + NAD+ <=> Acetyl-CoA + CO2 + NADH + H+ (R00209, EC 1.2.1.104). Catalysed by pyruvate dehydrogenase E1 component subunit alpha: AN935_07610; pyruvate dehydrogenase E1 component subunit beta: AN935_07615; dihydrolipoyl dehydrogenase: acoL, AN935_07625, AN935_11880; pyruvate dehydrogenase E2 component (dihydrolipoyllysine-residue acetyltransferase): AN935_04200, AN935_07620.
  (S)-2-Acetolactate => (R)-Acetoin. (S)-2-Acetolactate <=> (R)-Acetoin + CO2 (R02948, EC 4.1.1.5). Catalysed by acetolactate decarboxylase: AN935_18160.
  3-Methyl-2-oxobutanoic acid => 2-Methylpropanoyl-CoA. 3-Methyl-2-oxobutanoic acid + CoA + NAD+ <=> 2-Methylpropanoyl-CoA + CO2 + NADH + H+ (R01210, EC 1.2.1.25). Catalysed by 2-oxoisovalerate dehydrogenase E1 component subunit alpha: AN935_11875; 2-oxoisovalerate dehydrogenase E1 component subunit beta: AN935_11870; dihydrolipoyl dehydrogenase: acoL, AN935_07625, AN935_11880; 2-oxoisovalerate dehydrogenase E2 component (dihydrolipoyl transacylase): AN935_11865.
  2-Oxobutanoate <=> (S)-2-Aminobutanoate. (S)-2-Aminobutanoate + 2-Oxoglutarate <=> 2-Oxobutanoate + L-Glutamate (R10991, EC 2.6.1.42). Catalysed by branched-chain amino acid aminotransferase: AN935_01220, AN935_19525.
  (S)-3-Methyl-2-oxopentanoic acid => (S)-2-Methylbutanoyl-CoA. (S)-3-Methyl-2-oxopentanoic acid + CoA + NAD+ <=> (S)-2-Methylbutanoyl-CoA + CO2 + NADH + H+ (R03171, EC 1.2.1.25). Catalysed by 2-oxoisovalerate dehydrogenase E1 component subunit alpha: AN935_11875; 2-oxoisovalerate dehydrogenase E1 component subunit beta: AN935_11870; dihydrolipoyl dehydrogenase: acoL, AN935_07625, AN935_11880; 2-oxoisovalerate dehydrogenase E2 component (dihydrolipoyl transacylase): AN935_11865.
  Oxaloacetate <=> L-Aspartate. L-Aspartate + 2-Oxoglutarate <=> Oxaloacetate + L-Glutamate (R00355, EC 2.6.1.1). Catalysed by aspartate aminotransferase: AN935_10890; aspartate aminotransferase: AN935_05010.
  alpha-Isopropylmalate => (2R,3S)-3-Isopropylmalate. (2R,3S)-3-Isopropylmalate <=> alpha-Isopropylmalate (R10170, EC 4.2.1.33). Catalysed by 3-isopropylmalate/(R)-2-methylmalate dehydratase large subunit: AN935_14115; 3-isopropylmalate/(R)-2-methylmalate dehydratase small subunit: AN935_14110.
  (2R,3S)-3-Isopropylmalate => 4-Methyl-2-oxopentanoate. (2R,3S)-3-Isopropylmalate + NAD+ <=> 4-Methyl-2-oxopentanoate + CO2 + NADH + H+ (R10052, EC 1.1.1.85). Catalysed by 3-isopropylmalate dehydrogenase: AN935_14120.
  4-Methyl-2-oxopentanoate <=> L-Leucine. L-Leucine + 2-Oxoglutarate <=> 4-Methyl-2-oxopentanoate + L-Glutamate (R01090, EC 2.6.1.42). Catalysed by branched-chain amino acid aminotransferase: AN935_01220, AN935_19525.
  4-Methyl-2-oxopentanoate => 3-Methylbutanoyl-CoA. 4-Methyl-2-oxopentanoate + CoA + NAD+ <=> 3-Methylbutanoyl-CoA + CO2 + NADH + H+ (R01651, EC 1.2.1.25). Catalysed by 2-oxoisovalerate dehydrogenase E1 component subunit alpha: AN935_11875; 2-oxoisovalerate dehydrogenase E1 component subunit beta: AN935_11870; dihydrolipoyl dehydrogenase: acoL, AN935_07625, AN935_11880; 2-oxoisovalerate dehydrogenase E2 component (dihydrolipoyl transacylase): AN935_11865.
  2-(2'-Methylthio)ethylmalic acid <=> 3-(2'-Methylthio)ethylmalic acid (R08620, EC 4.2.1.170). Catalysed by 3-isopropylmalate/(R)-2-methylmalate dehydratase large subunit: AN935_14115.
  Links 2-Oxo-5-methylthiopentanoic acid and Homomethionine. 2-Oxo-5-methylthiopentanoic acid + L-Amino acid <=> Homomethionine + 2-Oxo acid (R08622, EC 2.6.1.-). Catalysed by branched-chain amino acid aminotransferase: AN935_01220, AN935_19525.
  2-(3'-Methylthio)propylmalic acid <=> 3-(3'-Methylthio)propylmalic acid (R08624, EC 4.2.1.170). Catalysed by 3-isopropylmalate/(R)-2-methylmalate dehydratase large subunit: AN935_14115.
  Links 2-Oxo-6-methylthiohexanoic acid and Dihomomethionine. 2-Oxo-6-methylthiohexanoic acid + L-Amino acid <=> Dihomomethionine + 2-Oxo acid (R08626, EC 2.6.1.-). Catalysed by branched-chain amino acid aminotransferase: AN935_01220, AN935_19525.
  2-(4'-Methylthio)butylmalic acid <=> 3-(4'-Methylthio)butylmalic acid (R08628, EC 4.2.1.170). Catalysed by 3-isopropylmalate/(R)-2-methylmalate dehydratase large subunit: AN935_14115.
  2-(5'-Methylthio)pentylmalic acid <=> 3-(5'-Methylthio)pentylmalic acid (R08634, EC 4.2.1.170). Catalysed by 3-isopropylmalate/(R)-2-methylmalate dehydratase large subunit: AN935_14115.
  2-(6'-Methylthio)hexylmalic acid <=> 3-(6'-Methylthio)hexylmalic acid (R08641, EC 4.2.1.170). Catalysed by 3-isopropylmalate/(R)-2-methylmalate dehydratase large subunit: AN935_14115.
  2-(7'-Methylthio)heptylmalic acid <=> 3-(7'-Methylthio)heptylmalic acid (R08645, EC 4.2.1.170). Catalysed by 3-isopropylmalate/(R)-2-methylmalate dehydratase large subunit: AN935_14115.

Modules complete in this genome
  Valine/isoleucine biosynthesis, pyruvate => valine / 2-oxobutanoate => isoleucine (M00019)
  Ornithine biosynthesis, glutamate => ornithine (M00028)
  Citrate cycle, first carbon oxidation, oxaloacetate => 2-oxoglutarate (M00010)
  Citrate cycle, second carbon oxidation, 2-oxoglutarate => oxaloacetate (M00011)
  Leucine biosynthesis, 2-oxoisovalerate => 2-oxoisocaproate (M00432)
  Pyruvate oxidation, pyruvate => acetyl-CoA (M00307)
